KBase model GCF_001553935.1: Galactose metabolism
Organism: Actinomyces oris
5 reactions and 11 genes.
The model file names no subsystems; reactions are grouped by the subsystem or pathway that their identifiers have in BiGG, VMH, KEGG or MetaCyc, so a group may be only a fragment of its pathway.

1. ATP:D-tagatose-6-phosphate 1-phosphotransferase (rxn02314_c0), EC 2.7.1.11, 2.7.1.144, 2.7.1.56
   ATP + D-Tagatose 6-phosphate <-> ADP + H+ + D-Tagatose 1,6-biphosphate  (cytosol)
   Genes: AXE84_RS03085 or AXE84_RS11085

2. UDPglucose 4-epimerase (rxn00214_c0), EC 5.1.3.2
   UDP-glucose <-> UDP-galactose  (cytosol)
   Genes: AXE84_RS07640 and AXE84_RS07775

3. sucrose glucohydrolase (rxn00575_c0), EC 3.2.1.10, 3.2.1.20, 3.2.1.48
   H2O + Sucrose -> D-Glucose + D-Fructose  (cytosol)
   Genes: AXE84_RS08430

4. Raffinose fructohydrolase (rxn01737_c0), EC 3.2.1.26
   H2O + Melitose -> D-Fructose + Melibiose  (cytosol)
   Genes: AXE84_RS01305 and AXE84_RS05875 and AXE84_RS10075 and AXE84_RS10080

5. ATP:D-galactose 1-phosphotransferase (rxn00808_c0), EC 2.7.1.6
   ATP + Galactose <-> ADP + H+ + D-Galactose 1-phosphate  (cytosol)
   Genes: AXE84_RS07315 and AXE84_RS01260

Genes: AXE84_RS03085, AXE84_RS11085, AXE84_RS07640, AXE84_RS07775, AXE84_RS08430, AXE84_RS01305, AXE84_RS05875, AXE84_RS10075, AXE84_RS10080, AXE84_RS07315, AXE84_RS01260